459_or_mb1_mdr_rdr_dp_mb2_lib_bz_fix (JorgeAEP/JorgeEspejel_MasterThesis): Fatty Acid Metabolism
Organism: an organism or community that the file does not name
133 reactions and 9 genes.
The model file names no subsystems; reactions are grouped by the subsystem or pathway that their identifiers have in BiGG, VMH, KEGG or MetaCyc, so a group may be only a fragment of its pathway.

1. Acyl CoA dehydrogenase  acyl CoA dehydrogenase  oleicyl CoA   C181d9 (ACOAD26f)
   FAD + Octadecenoyl-CoA (n-C18:1CoA) <=> FADH2 + Trans cis octadeca 2 9 dienoyl CoA  (cytosol)

2. 3 hydroxyacyl CoA dehydratase  3 hydroxy  9Z  octadecenyl CoA (ECOAH29)
   S 3 hydroxy 9Z octadecenyl CoA <=> H2O + Trans cis octadeca 2 9 dienoyl CoA  (cytosol)
   Genes: FOINLA_02953

3. 3 hydroxyacyl CoA dehydratase  3 hydroxy  11Z  octadecenyl CoA (ECOAH25)
   3 hydroxy 11Z octadecenyl CoA <=> H2O + Trans cis octadeca 2 11 dienoyl CoA  (cytosol)
   Genes: FOINLA_02953

4. Acyl CoA dehydrogenase  vaccenyl CoA (ACOAD22f)
   FAD + Vaccenyl coenzyme A <=> FADH2 + Trans cis octadeca 2 11 dienoyl CoA  (cytosol)

5. 3 hydroxyacyl CoA dehydratase  3 hydroxy  9Z  hexadecenyl CoA (ECOAH26)
   S 3 hydroxy 9Z hexadecenyl CoA <=> H2O + (E)-hexadec-2-enoyl-CoA  (cytosol)
   Genes: FOINLA_02953

6. Acyl CoA dehydrogenase  cis hexadec 9 enoyl CoA (ACOAD23f)
   FAD + Hexadecenoyl-CoA (n-C16:1CoA) <=> FADH2 + (E)-hexadec-2-enoyl-CoA  (cytosol)

7. 3 hydroxyacyl CoA dehydratase  3 hydroxy  7Z  tetradecenyl CoA (ECOAH27)
   S 3 hydroxy 7Z tetradecenyl CoA <=> H2O + Trans cis tetradeca 2 7 dienoyl CoA  (cytosol)
   Genes: FOINLA_02953

8. Acyl CoA dehydrogenase  cis tetradec 7 enoyl CoA (ACOAD24f)
   FAD + Tetradecenoyl-CoA (n-C14:1CoA) <=> FADH2 + Trans cis tetradeca 2 7 dienoyl CoA  (cytosol)

9. 3 hydroxyacyl CoA dehydratase  3 hydroxy  5Z  dodedecenyl CoA (ECOAH28)
   S 3 hydroxy 5Z dodedecenyl CoA <=> Trans cis dodedeca 2 5 dienoyl CoA + H2O  (cytosol)
   Genes: FOINLA_02953

10. Acyl CoA dehydrogenase  cis dodedec 5 enoyl CoA  C121d5 (ACOAD25f)
   FAD + Cis dodedec 5 enoyl CoA <=> FADH2 + Trans cis dodedeca 2 5 dienoyl CoA  (cytosol)

11. 3 hydroxyacyl CoA dehydratase  3 hydroxy  7Z  hexadecenyl CoA (ECOAH30)
   S 3 hydroxy 7Z hexadecenyl CoA <=> H2O + Trans cis hexadeca 2 7 dienoyl CoA  (cytosol)
   Genes: FOINLA_02953

12. Acyl CoA dehydrogenase  cis hexadec 7 enoyl CoA (ACOAD27f)
   FAD + Cis hexadec 7 enoyl CoA <=> FADH2 + Trans cis hexadeca 2 7 dienoyl CoA  (cytosol)

13. 3 hydroxyacyl CoA dehydratase  3 hydroxy  5Z  tetradecenyl CoA (ECOAH31)
   3-hydroxy-(5Z)-dodecenoyl-CoA <=> H2O + Trans cis tetradeca 2 5 dienoyl CoA  (cytosol)
   Genes: FOINLA_02953

14. Acyl CoA dehydrogenase  cis tetradec 5 enoyl CoA (ACOAD28f)
   FAD + Cis tetradec 5 enoyl CoATetradecenoyl CoA n C141d5CoA <=> FADH2 + Trans cis tetradeca 2 5 dienoyl CoA  (cytosol)

15. 3 hydroxyacyl CoA dehydratase  3 hydroxy  6Z  octadecenyl CoA (ECOAH32)
   S 3 hydroxy 6Z octadecenyl CoA <=> H2O + Trans cis octadeca 2 6 dienoyl CoA  (cytosol)
   Genes: FOINLA_02953

16. Acyl CoA dehydrogenase  petroselenyl CoA (ACOAD29f)
   FAD + Petroselenic coenzyme A <=> FADH2 + Trans cis octadeca 2 6 dienoyl CoA  (cytosol)

17. 3 hydroxyacyl CoA dehydratase  3 hydroxy  4Z  hexadecenyl CoA (ECOAH33)
   S 3 hydroxy 4Z hexadecenyl CoA <=> H2O + Trans cis hexadeca 2 4 dienoyl CoA  (cytosol)
   Genes: FOINLA_02953

18. Acyl CoA dehydrogenase  cis hexadec 4 enoyl CoA (ACOAD30f)
   FAD + Cis hexadec 4 enoyl CoA <=> FADH2 + Trans cis hexadeca 2 4 dienoyl CoA  (cytosol)

19. 3 hydroxyacyl CoA dehydratase  3 hydroxy  9Z 12Z  octadec dienyl CoA (ECOAH34)
   S 3 hydroxy 9Z 12Z octadecedienyl CoA <=> H2O + Trans cis cis octadeca 2 9 12 trienoyl CoA  (cytosol)
   Genes: FOINLA_02953

20. Acyl CoA dehydrogenase  linoleic coenzyme A (ACOAD31f)
   FAD + Linoleic coenzyme A <=> FADH2 + Trans cis cis octadeca 2 9 12 trienoyl CoA  (cytosol)

21. 3 hydroxyacyl CoA dehydratase  3 hydroxy  7Z 10Z  hexadec dienyl CoA (ECOAH35)
   3-hydroxy-(7Z,10Z)-hexadecadienoyl-CoA <=> H2O + Trans cis cis hexadeca 2 7 10 trienoyl CoA  (cytosol)
   Genes: FOINLA_02953

22. Acyl CoA dehydrogenase  cis cis hexadec 7 10 dienoyl CoA (ACOAD32f)
   FAD + Cis cis hexadec 7 10 dienoyl CoA <=> FADH2 + Trans cis cis hexadeca 2 7 10 trienoyl CoA  (cytosol)

23. 3 hydroxyacyl CoA dehydratase  3 hydroxy  5Z 8Z  tetradec dienyl CoA (ECOAH36)
   S 3 hydroxy 5Z 8Z tetradecedienyl CoA <=> H2O + Trans cis cis tetradec 2 5 8 trienoyl CoA  (cytosol)
   Genes: FOINLA_02953

24. Acyl CoA dehydrogenase  cis cis tetradec 5 8 dienoyl CoA (ACOAD33f)
   FAD + Cis cis tetradec 5 8 dienoyl CoA <=> FADH2 + Trans cis cis tetradec 2 5 8 trienoyl CoA  (cytosol)

25. 3 hydroxyacyl CoA dehydratase  3 hydroxy  6Z  dodedecenyl CoA (ECOAH37)
   S 3 hydroxy 6Z dodedecenyl CoA <=> Trans cis dodedec 2 6 dienoyl CoA + H2O  (cytosol)
   Genes: FOINLA_02953

26. 3 hydroxyacyl CoA dehydratase  3 hydroxy  4Z  decenyl CoA (ECOAH38)
   3 Hydroxy 4Z decenoyl CoA <=> 2 trans 4 cis decadienoyl CoA + H2O  (cytosol)
   Genes: FOINLA_02953

27. Acyl CoA dehydrogenase  4 cis decenoyl CoA (ACOAD34f)
   FAD + 4 cis decenoyl CoA <=> FADH2 + 2 trans 4 cis decadienoyl CoA  (cytosol)

28. Fatty acid CoA ligase  octadecenoate transport via vectoral Co A coupling (FACOAL181d11tpp)
   ATP [cytosol] + CoA [cytosol] + H+ [periplasm] + Vaccenic acid [periplasm] => AMP [cytosol] + H+ [cytosol] + Diphosphate [cytosol] + Vaccenyl coenzyme A [cytosol]
   Genes: FOINLA_01829

29. Palmitoyl Coenzyme A Hydrolase (HMR_0260)
   H2O + Vaccenyl coenzyme A => CoA + H+ + Vaccenic acid  (cytosol)
   Genes: FOINLA_02410

30. Fatty acid CoA ligase  petroselenic acid transport via vectoral Co A coupling (FACOAL181d6t2pp)
   ATP [cytosol] + CoA [cytosol] + H+ [periplasm] + Petroselaidic acid [periplasm] => AMP [cytosol] + H+ [cytosol] + Diphosphate [cytosol] + Petroselenic coenzyme A [cytosol]
   Genes: FOINLA_01829

31. Fatty acid CoA ligase  linoleic acid transport via vectoral Co A coupling (FACOAL182t2pp)
   ATP [cytosol] + CoA [cytosol] + H+ [periplasm] + Linoleic acid (all cis C18:2) n-6 [periplasm] => AMP [cytosol] + H+ [cytosol] + Linoleic coenzyme A [cytosol] + Diphosphate [cytosol]
   Genes: FOINLA_01829

32. Linoleoyl-CoA hydrolase (18:2(9Z,12Z)) (FACOAE1829Z12Z), EC 3.1.2.2
   H2O + Linoleic coenzyme A => CoA + H+ + Linoleic acid (all cis C18:2) n-6  (cytosol)
   Genes: FOINLA_02410
   Rhea 40143, 40144; KEGG R08177; MetaNetX MNXR99136

33. Fatty acid  CoA ligase  heptanoate transport via vectoral Co A coupling (FACOAL70t2pp)
   ATP [cytosol] + CoA [cytosol] + H+ [periplasm] + Heptanoate [periplasm] => AMP [cytosol] + H+ [cytosol] + Heptanoyl-COA [cytosol] + Diphosphate [cytosol]
   Genes: FOINLA_01829

34. Acyl CoA dehydrogenase  heptanoyl CoA (ACOAD10f)
   FAD + Heptanoyl-COA <=> FADH2 + Hep 2 enoyl CoA  (cytosol)

35. 3 hydroxyacyl CoA dehydratase  3 hydroxyheptanoyl CoA (ECOAH14)
   H2O + Hep 2 enoyl CoA <=> 3 Hydroxyheptanoyl CoA  (cytosol)
   Genes: FOINLA_02953

36. 3 hydroxyacyl CoA dehydrogenase   3 oxoheptaryl CoA (HACD10i)
   3 Hydroxyheptanoyl CoA + NAD+ => 3 oxoheptanoyl CoA + H+ + NADH  (cytosol)
   Genes: FOINLA_06977

37. Acetyl CoA C acyltransferase  3 oxoheptaryl CoA (KAT10)
   3 oxoheptanoyl CoA + CoA => Acetyl-CoA + Pentanoyl-CoA  (cytosol)
   Genes: FOINLA_02177

38. Fatty acid synthase  n C80   lumped reaction (FAS80_L), EC 2.3.1.85
   Acetyl-CoA + 8 H+ + 3 Malonyl CoA + 6 NADPH => 3 CO2 + 4 CoA + 2 H2O + 6 NADP+ + Octanoate (n-C8:0)  (cytosol)
   Genes: FOINLA_00169
   MetaNetX MNXR99416

39. Fatty acid synthase  n C100 (FAS100), EC 2.3.1.85
   3 H+ + Malonyl CoA + 2 NADPH + Octanoate (n-C8:0) => CO2 + CoA + Decanoate (n-C10:0) + H2O + 2 NADP+  (cytosol)
   Genes: FOINLA_00169
   MetaNetX MNXR99382

40. Fatty acid synthase  n C120 (FAS120), EC 2.3.1.85
   Decanoate (n-C10:0) + 3 H+ + Malonyl CoA + 2 NADPH => CO2 + CoA + Dodecanoate (n-C12:0) + H2O + 2 NADP+  (cytosol)
   Genes: FOINLA_00169
   MetaNetX MNXR99386

41. Fatty acid synthase  n C140 (FAS140), EC 2.3.1.85
   Dodecanoate (n-C12:0) + 3 H+ + Malonyl CoA + 2 NADPH => CO2 + CoA + H2O + 2 NADP+ + Tetradecanoate (n-C14:0)  (cytosol)
   Genes: FOINLA_00169
   MetaNetX MNXR99390

42. Fatty acid oxidation (tetradecanoate) (FAO1)
   ATP + 7 CoA + 6 FAD + 6 H2O + 6 NAD+ + Tetradecanoate (n-C14:0) => 7 Acetyl-CoA + AMP + 6 FADH2 + 6 H+ + 6 NADH + Diphosphate  (cytosol)
   Genes: FOINLA_03119 and FOINLA_03121
   MetaNetX MNXR99245

43. Fatty acid synthase  n C160 (FAS160), EC 2.3.1.85
   3 H+ + Malonyl CoA + 2 NADPH + Tetradecanoate (n-C14:0) => CO2 + CoA + H2O + Hexadecanoate (n-C16:0) + 2 NADP+  (cytosol)
   Genes: FOINLA_00169
   MetaNetX MNXR99396

44. Fatty acid oxidation (n-C16:0) (FAO2)
   ATP + 8 CoA + 7 FAD + 7 H2O + Hexadecanoate (n-C16:0) + 7 NAD+ => 8 Acetyl-CoA + AMP + 7 FADH2 + 7 H+ + 7 NADH + Diphosphate  (cytosol)
   Genes: FOINLA_03119 and FOINLA_03121
   MetaNetX MNXR99257

45. Fatty acid synthase  n C180 (FAS180), EC 2.3.1.85
   3 H+ + Hexadecanoate (n-C16:0) + Malonyl CoA + 2 NADPH => CO2 + CoA + H2O + 2 NADP+ + Octadecanoate (n-C18:0)  (cytosol)
   Genes: FOINLA_00169
   MetaNetX MNXR99402

46. Fatty acid oxidation (octadecanoate) (FAO3)
   ATP + 9 CoA + 8 FAD + 8 H2O + 8 NAD+ + Octadecanoate (n-C18:0) => 9 Acetyl-CoA + AMP + 8 FADH2 + 8 H+ + 8 NADH + Diphosphate  (cytosol)
   Genes: FOINLA_03119 and FOINLA_03121
   MetaNetX MNXR99259

47. FAS200
   3 H+ + Malonyl CoA + 2 NADPH + Octadecanoate (n-C18:0) => Arachidic acid + CO2 + CoA + H2O + 2 NADP+  (cytosol)
   Genes: FOINLA_00169
   MetaNetX MNXR99409

48. Fatty acid synthase  n C181 (FAS181)
   4 H+ + Hexadecanoate (n-C16:0) + Malonyl CoA + 3 NADPH + O2 => CO2 + CoA + 3 H2O + 3 NADP+ + Octadecenoate (n-C18:1)  (cytosol)
   Genes: FOINLA_00169
   MetaNetX MNXR99406

49. FAO10
   ATP + 9 CoA + 7 FAD + 8 H2O + 8 NAD+ + Octadecenoate (n-C18:1) => 9 Acetyl-CoA + AMP + 7 FADH2 + 8 H+ + 8 NADH + Diphosphate  (cytosol)
   Genes: FOINLA_03119 and FOINLA_03121
   MetaNetX MNXR99246

50. Fatty acid synthase  n C161 (FAS161)
   4 H+ + Malonyl CoA + 3 NADPH + O2 + Tetradecanoate (n-C14:0) => CO2 + CoA + 3 H2O + Hexadecenoate (n-C16:1) + 3 NADP+  (cytosol)
   Genes: FOINLA_00169
   MetaNetX MNXR99400

51. FAO11
   ATP + 8 CoA + 6 FAD + 7 H2O + Hexadecenoate (n-C16:1) + 7 NAD+ => 8 Acetyl-CoA + AMP + 6 FADH2 + 7 H+ + 7 NADH + Diphosphate  (cytosol)
   Genes: FOINLA_03119 and FOINLA_03121
   MetaNetX MNXR99247

52. Fatty acid CoA thioesterase  pentanoate (FACOAE50)
   H2O + Pentanoyl-CoA => CoA + H+ + Pentanoate  (cytosol)
   Genes: FOINLA_02410

53. Fatty acid  CoA ligase  pentanoate (FACOAL50i)
   ATP + CoA + Pentanoate => AMP + Diphosphate + Pentanoyl-CoA  (cytosol)

54. Fatty acid CoA thioesterase  heptanoate (FACOAE70)
   H2O + Heptanoyl-COA => CoA + H+ + Heptanoate  (cytosol)
   Genes: FOINLA_02410

55. Acyl-CoA synthetase (7:0) (FACOAL_70_c)
   ATP + CoA + Heptanoate => AMP + Heptanoyl-COA + Diphosphate  (cytosol)

56. Fatty acid  CoA ligase  nonanoic acid transport via vectoral Co A coupling (FACOAL90t2pp)
   ATP [cytosol] + CoA [cytosol] + H+ [periplasm] + Nonanoate [periplasm] => AMP [cytosol] + H+ [cytosol] + Nonanoyl CoA [cytosol] + Diphosphate [cytosol]
   Genes: FOINLA_01829

57. Acyl CoA dehydrogenase  nonanoyl CoA (ACOAD11f)
   FAD + Nonanoyl CoA <=> FADH2 + Nona 2 enoyl CoA  (cytosol)

58. 3 hydroxyacyl CoA dehydratase  3 hydroxynonanoyl CoA (ECOAH15)
   H2O + Nona 2 enoyl CoA <=> 3 Hydroxynonanoyl CoA  (cytosol)
   Genes: FOINLA_02953

59. 3 hydroxyacyl CoA dehydrogenase  3 oxononaryl CoA (HACD11i)
   3 Hydroxynonanoyl CoA + NAD+ => 3 Oxononanoyl CoA + H+ + NADH  (cytosol)
   Genes: FOINLA_06977

60. Acetyl CoA C acyltransferase  3 oxononaryl CoA (KAT11)
   3 Oxononanoyl CoA + CoA => Acetyl-CoA + Heptanoyl-COA  (cytosol)
   Genes: FOINLA_02177

61. Fatty acid CoA thioesterase  nonanoate (FACOAE90)
   H2O + Nonanoyl CoA => CoA + H+ + Nonanoate  (cytosol)
   Genes: FOINLA_02410

62. Fatty acid  CoA ligase  nonanoic acid (FACOAL90i)
   ATP + CoA + Nonanoate => AMP + Nonanoyl CoA + Diphosphate  (cytosol)

63. Fatty acid  CoA ligase  Phenyl decanoate transport via vectoral Co A coupling (FACOALP100t2pp)
   ATP [cytosol] + CoA [cytosol] + H+ [periplasm] + 10 Phenyldecanoic acid [periplasm] => AMP [cytosol] + H+ [cytosol] + Phenyl Decanoyl CoA Phe C100CoA [cytosol] + Diphosphate [cytosol]
   Genes: FOINLA_01829

64. Acyl CoA dehydrogenase  Phenyldecanoyl CoA (ACOAD12f)
   FAD + Phenyl Decanoyl CoA Phe C100CoA <=> FADH2 + Phenyl deca 2 enoyl CoA  (cytosol)
   Genes: FOINLA_03122

65. 3 hydroxyacyl CoA dehydratase  3 hydroxyphenyldecanoyl CoA (ECOAH16)
   H2O + Phenyl deca 2 enoyl CoA <=> 3 Hydroxyphenyldecanoyl CoA  (cytosol)
   Genes: FOINLA_02953

66. 3 hydroxyacyl CoA dehydrogenase  3 oxophenydecanoyl CoA (HACD12i)
   3 Hydroxyphenyldecanoyl CoA + NAD+ => 3 Oxophenyldecanoyl CoA + H+ + NADH  (cytosol)

67. Fatty acid  CoA ligase  Phenyl pentanoate transport via vectoral Co A coupling (FACOALP50t2pp)
   ATP [cytosol] + CoA [cytosol] + H+ [periplasm] + 5 phenylvaleric acid [periplasm] => AMP [cytosol] + H+ [cytosol] + Diphosphate [cytosol] + Phenyl Pentanoyl CoA Phe C50CoA [cytosol]
   Genes: FOINLA_01829

68. Acyl CoA dehydrogenase  Phenylpentanoyl CoA (ACOAD17f)
   FAD + Phenyl Pentanoyl CoA Phe C50CoA <=> FADH2 + Phenyl pent 2 enoyl CoA  (cytosol)
   Genes: FOINLA_03122

69. 3 hydroxyacyl CoA dehydratase  3 hydroxyphenylpentanoyl CoA (ECOAH21)
   H2O + Phenyl pent 2 enoyl CoA <=> 3 Hydroxyphenylpentanoyl CoA  (cytosol)
   Genes: FOINLA_02953

70. 3 hydroxyacyl CoA dehydrogenase  3 oxophenypentanoyl CoA (HACD17i)
   3 Hydroxyphenylpentanoyl CoA + NAD+ => 3 Oxophenylpentanoyl CoA + H+ + NADH  (cytosol)

71. Acetyl CoA C acyltransferase  3 oxophenylpentaoyl CoA (KAT17)
   3 Oxophenylpentanoyl CoA + CoA => Acetyl-CoA + 3 Phenyl propionyl CoA Phe C30 CoA  (cytosol)

72. Acyl CoA dehydrogenase  Phenylpropionyl CoA (ACOAD19f)
   FAD + 3 Phenyl propionyl CoA Phe C30 CoA <=> FADH2 + Cinnamoyl CoA  (cytosol)
   Genes: FOINLA_03122

73. Cinnamoyl CoA Hydrolase (CINNMCOAH)
   Cinnamoyl CoA + H2O => Trans-Cinnamate + CoA + H+  (cytosol)

74. Fatty acid  CoA ligase  Phenyl hexanoate transport via vectoral Co A coupling (FACOALP60t2pp)
   ATP [cytosol] + CoA [cytosol] + H+ [periplasm] + 6 Phenylhexanoic acid [periplasm] => AMP [cytosol] + H+ [cytosol] + Phenyl Hexanoyl CoA Phe C160CoA [cytosol] + Diphosphate [cytosol]
   Genes: FOINLA_01829

75. Acyl CoA dehydrogenase  Phenylhexanoyl CoA (ACOAD16f)
   FAD + Phenyl Hexanoyl CoA Phe C160CoA <=> FADH2 + Phenyl hexa 2 enoyl CoA  (cytosol)
   Genes: FOINLA_03122

76. 3 hydroxyacyl CoA dehydratase  3 hydroxyphenylhexanoyl CoA (ECOAH20)
   H2O + Phenyl hexa 2 enoyl CoA <=> 3 Hydroxyphenylhexanoyl CoA  (cytosol)
   Genes: FOINLA_02953

77. 3 hydroxyacyl CoA dehydrogenase  3 oxophenyhexanoyl CoA (HACD16i)
   3 Hydroxyphenylhexanoyl CoA + NAD+ => 3 Oxophenylhexanoyl CoA + H+ + NADH  (cytosol)

78. Acetyl CoA C acyltransferase  3 oxophenylhexanoyl CoA (KAT16)
   3 Oxophenylhexanoyl CoA + CoA => Acetyl-CoA + 4 Phenyl butyryl CoA Phe C4CoA  (cytosol)

79. Acyl CoA dehydrogenase  Phenylbutyryl CoA (ACOAD18f)
   FAD + 4 Phenyl butyryl CoA Phe C4CoA <=> FADH2 + 4 Phenyl but 2 enoyl CoA  (cytosol)
   Genes: FOINLA_03122

80. 3 hydroxyacyl CoA dehydratase  3 hydroxyphenylbutyryl CoA (ECOAH22)
   H2O + 4 Phenyl but 2 enoyl CoA <=> 3 Hydroxyphenylbutanoyl CoA  (cytosol)
   Genes: FOINLA_02953

81. 3 hydroxyacyl CoA dehydrogenase  3 oxophenybutyryl CoA (HACD18i)
   3 Hydroxyphenylbutanoyl CoA + NAD+ => 3 Oxophenylbutanoyl CoA + H+ + NADH  (cytosol)

82. Fatty acid  CoA ligase  Phenyl heptanoate transport via vectoral Co A coupling (FACOALP70t2pp)
   ATP [cytosol] + CoA [cytosol] + H+ [periplasm] + 7 Phenylheptanoic acid [periplasm] => AMP [cytosol] + H+ [cytosol] + Phenyl Heptanoyl CoA Phe C70CoA [cytosol] + Diphosphate [cytosol]
   Genes: FOINLA_01829

83. Acyl CoA dehydrogenase  Phenylheptanoyl CoA (ACOAD15f)
   FAD + Phenyl Heptanoyl CoA Phe C70CoA <=> FADH2 + Phenyl hepta 2 enoyl CoA  (cytosol)
   Genes: FOINLA_03122

84. 3 hydroxyacyl CoA dehydratase  3 hydroxyphenylheptanoyl CoA (ECOAH19)
   H2O + Phenyl hepta 2 enoyl CoA <=> 3 Hydroxyphenylheptanoyl CoA  (cytosol)
   Genes: FOINLA_02953

85. 3 hydroxyacyl CoA dehydrogenase  3 oxophenyheptanoyl CoA (HACD15i)
   3 Hydroxyphenylheptanoyl CoA + NAD+ => 3 Oxophenylheptanoyl CoA + H+ + NADH  (cytosol)

86. Fatty acid  CoA ligase  Phenyl octanoate transport via vectoral Co A coupling (FACOALP80t2pp)
   ATP [cytosol] + CoA [cytosol] + H+ [periplasm] + 8 Phenyloctanoic acid [periplasm] => AMP [cytosol] + H+ [cytosol] + Phenyl Octanoyl CoA Phe C80CoA [cytosol] + Diphosphate [cytosol]
   Genes: FOINLA_01829

87. Acyl CoA dehydrogenase  Phenyloctanoyl CoA (ACOAD14f)
   FAD + Phenyl Octanoyl CoA Phe C80CoA <=> FADH2 + Phenyl octa 2 enoyl CoA  (cytosol)
   Genes: FOINLA_03122

88. 3 hydroxyacyl CoA dehydratase  3 hydroxyphenyloctanoyl CoA (ECOAH18)
   H2O + Phenyl octa 2 enoyl CoA <=> 3 Hydroxyphenyloctanoyl CoA  (cytosol)
   Genes: FOINLA_02953

89. 3 hydroxyacyl CoA dehydrogenase  3 oxophenyoctanoyl CoA (HACD14i)
   3 Hydroxyphenyloctanoyl CoA + NAD+ => 3 Oxophenyloctanoyl CoA + H+ + NADH  (cytosol)

90. Fatty acid  CoA ligase  Phenyl nonanoate transport via vectoral Co A coupling (FACOALP90t2pp)
   ATP [cytosol] + CoA [cytosol] + H+ [periplasm] + 9 Phenylnonanoic acid [periplasm] => AMP [cytosol] + H+ [cytosol] + Phenyl nonanoyl CoA Phe C90CoA [cytosol] + Diphosphate [cytosol]
   Genes: FOINLA_01829

91. Acyl CoA dehydrogenase  Phenylnonanoyl CoA (ACOAD13f)
   FAD + Phenyl nonanoyl CoA Phe C90CoA <=> FADH2 + Phenyl nona 2 enoyl CoA  (cytosol)
   Genes: FOINLA_03122

92. 3 hydroxyacyl CoA dehydratase  3 hydroxyphenylnonanoyl CoA (ECOAH17)
   H2O + Phenyl nona 2 enoyl CoA <=> 3 Hydroxyphenylnonanoyl CoA  (cytosol)
   Genes: FOINLA_02953

93. 3 hydroxyacyl CoA dehydrogenase  3 oxophenynonanoyl CoA (HACD13i)
   3 Hydroxyphenylnonanoyl CoA + NAD+ => 3 Oxophenylnonanoyl CoA + H+ + NADH  (cytosol)

94. Fatty acid  CoA ligase  6 acetylthiohexanoate transport via vectoral Co A coupling (FACOALT60t2pp)
   6 acetylthiohexanoic acid [periplasm] + ATP [cytosol] + CoA [cytosol] + H+ [periplasm] => 6 Acetylthiohexanoyl CoA [cytosol] + AMP [cytosol] + H+ [cytosol] + Diphosphate [cytosol]
   Genes: FOINLA_01829

95. Acyl CoA dehydrogenase  6 acetylthiohexanoyl CoA (ACOAD20f)
   FAD + 6 Acetylthiohexanoyl CoA <=> FADH2 + 6 acetylthiohex 2 enoyl CoA  (cytosol)

96. 3 hydroxyacyl CoA dehydratase  3 hydroxy 6 acetylthiohexanoyl CoA (ECOAH23)
   6 acetylthiohex 2 enoyl CoA + H2O <=> 3 Hydroxy 6 acetylthiohexanoyl CoA  (cytosol)
   Genes: FOINLA_02953

97. 3 hydroxyacyl CoA dehydrogenase  3 oxo 6acetylthiohexanoyl CoA (HACD19i)
   3 Hydroxy 6 acetylthiohexanoyl CoA + NAD+ => 3 Oxo 6 acetylthiohexanoyl CoA + H+ + NADH  (cytosol)
   Genes: FOINLA_06977

98. Acetyl CoA C acyltransferase  3 oxo 6 acetylthiohexanoyl CoA (KAT19)
   3 Oxo 6 acetylthiohexanoyl CoA + CoA => 4 Acetylthiobutanoyl CoA + Acetyl-CoA  (cytosol)
   Genes: FOINLA_02177

99. Acyl CoA dehydrogenase  4 acetylthiobutanoyl CoA (ACOAD21f)
   FAD + 4 Acetylthiobutanoyl CoA <=> FADH2 + 4 acetylthiobut 2 enoyl CoA  (cytosol)

100. 3 hydroxyacyl CoA dehydratase  3 hydroxy 4 acetylthiobutanoyl CoA (ECOAH24)
   4 acetylthiobut 2 enoyl CoA + H2O <=> 3 Hydroxy 4 acetylthiobutanyl CoA  (cytosol)
   Genes: FOINLA_02953

101. 3 hydroxyacyl CoA dehydrogenase  3 oxo  11Z  octadecenyl CoA (HACD20i)
   3 hydroxy 11Z octadecenyl CoA + NAD+ => 3 oxo 11Z octadecenyl CoA + H+ + NADH  (cytosol)
   Genes: FOINLA_06977

102. Acetyl CoA C acyltransferase  cis hexadec 9 enoyl CoA (KAT20)
   3 oxo 11Z octadecenyl CoA + CoA => Acetyl-CoA + Hexadecenoyl-CoA (n-C16:1CoA)  (cytosol)
   Genes: FOINLA_02177

103. 3 hydroxyacyl CoA dehydrogenase  3 oxo  9Z  hexadecenyl CoA (HACD21i)
   S 3 hydroxy 9Z hexadecenyl CoA + NAD+ => 3 oxo 9Z hexadecenyl CoA + H+ + NADH  (cytosol)
   Genes: FOINLA_06977

104. Acetyl CoA C acyltransferase  cis tetradec 7 enoyl CoA (KAT21)
   3 oxo 9Z hexadecenyl CoA + CoA => Acetyl-CoA + Tetradecenoyl-CoA (n-C14:1CoA)  (cytosol)
   Genes: FOINLA_02177

105. 3 hydroxyacyl CoA dehydrogenase  3 oxo  7Z  tetradecenyl CoA (HACD22i)
   S 3 hydroxy 7Z tetradecenyl CoA + NAD+ => 3 oxo 7Z tetradecenyl CoA + H+ + NADH  (cytosol)
   Genes: FOINLA_06977

106. Acetyl CoA C acyltransferase  cis dodedec 5 enoyl CoA  C121d5 (KAT22)
   3 oxo 7Z tetradecenyl CoA + CoA => Acetyl-CoA + Cis dodedec 5 enoyl CoA  (cytosol)
   Genes: FOINLA_02177

107. 3 hydroxyacyl CoA dehydrogenase  3 oxo  5Z  dodedecenyl CoA (HACD23i)
   S 3 hydroxy 5Z dodedecenyl CoA + NAD+ => 3 oxo 5Z dodedecenyl CoA + H+ + NADH  (cytosol)
   Genes: FOINLA_06977

108. Acetyl CoA C acyltransferase  cis dec 3 enoyl CoA  C101d3 (KAT23)
   CoA + 3 oxo 5Z dodedecenyl CoA => Acetyl-CoA + 1-decanoyl-CoA  (cytosol)
   Genes: FOINLA_02177

109. Decenyl coa cis trans isomerization  cis dec 3 enoyl CoA (23CTI1)
   1-decanoyl-CoA => Trans-Dec-2-enoyl-CoA  (cytosol)

110. 3 hydroxyacyl CoA dehydrogenase  3 oxo  9Z  octadecenyl CoA (HACD24i)
   S 3 hydroxy 9Z octadecenyl CoA + NAD+ => 3 oxo 9Z octadecenyl CoA + H+ + NADH  (cytosol)
   Genes: FOINLA_06977

111. Acetyl CoA C acyltransferase  cis hexadec 7 enoyl CoA (KAT24)
   3 oxo 9Z octadecenyl CoA + CoA => Acetyl-CoA + Cis hexadec 7 enoyl CoA  (cytosol)
   Genes: FOINLA_02177

112. 3 hydroxyacyl CoA dehydrogenase  3 oxo  7Z  hexadecenyl CoA (HACD25i)
   S 3 hydroxy 7Z hexadecenyl CoA + NAD+ => 3 oxo 7Z hexadecenyl CoA + H+ + NADH  (cytosol)
   Genes: FOINLA_06977

113. Acetyl CoA C acyltransferase  cis tetradec 5 enoyl CoA (KAT25)
   3 oxo 7Z hexadecenyl CoA + CoA => Acetyl-CoA + Cis tetradec 5 enoyl CoATetradecenoyl CoA n C141d5CoA  (cytosol)
   Genes: FOINLA_02177

114. 3 hydroxyacyl CoA dehydrogenase  3 oxo  5Z  tetradecenyl CoA (HACD26i)
   3-hydroxy-(5Z)-dodecenoyl-CoA + NAD+ => 3 oxo 5Z tetradecenyl CoA + H+ + NADH  (cytosol)
   Genes: FOINLA_06977

115. Acetyl CoA C acyltransferase  cis dodedec 3 enoyl CoA  C121d3 (KAT26)
   3 oxo 5Z tetradecenyl CoA + CoA => Acetyl-CoA + Cis dodedec 3 enoyl CoAdodedecenoyl CoA n C121d3CoA  (cytosol)
   Genes: FOINLA_02177

116. Dodecenyl coa cis trans isomerization  cis dodec 3 enoyl CoA (23CTI2)
   Cis dodedec 3 enoyl CoAdodedecenoyl CoA n C121d3CoA => Trans-Dodec-2-enoyl-CoA  (cytosol)

117. 3 hydroxyacyl CoA dehydrogenase  3 oxo  6Z  octadecenyl CoA (HACD27i)
   S 3 hydroxy 6Z octadecenyl CoA + NAD+ => 3 oxo 6Z octadecenyl CoA + H+ + NADH  (cytosol)
   Genes: FOINLA_06977

118. Acetyl CoA C acyltransferase  cis hexadec 4 enoyl CoA (KAT27)
   3 oxo 6Z octadecenyl CoA + CoA => Acetyl-CoA + Cis hexadec 4 enoyl CoA  (cytosol)
   Genes: FOINLA_02177

119. 3 hydroxyacyl CoA dehydrogenase  3 oxo  4Z  hexadecenyl CoA (HACD28i)
   S 3 hydroxy 4Z hexadecenyl CoA + NAD+ => 3 oxo 4Z hexadecenyl CoA + H+ + NADH  (cytosol)
   Genes: FOINLA_06977

120. Acetyl CoA C acyltransferase  cis tetradec 2 enoyl CoA (KAT28)
   3 oxo 4Z hexadecenyl CoA + CoA => Acetyl-CoA + Cis tetradec 2 enoyl CoATetradecenoyl CoA n C141 2Z CoA  (cytosol)
   Genes: FOINLA_02177

121. Cis trans enoyl CoA isomerase  cis tetradec 2 enoyl CoA (CTI1)
   Cis tetradec 2 enoyl CoATetradecenoyl CoA n C141 2Z CoA <=> Trans-Tetradec-2-enoyl-CoA  (cytosol)

122. 3 hydroxyacyl CoA dehydrogenase  3 oxo  9Z 12Z  octadec dienyl CoA (HACD29i)
   S 3 hydroxy 9Z 12Z octadecedienyl CoA + NAD+ => 3 oxo 9Z 12Z octadec dienyl CoA + H+ + NADH  (cytosol)
   Genes: FOINLA_06977

123. Acetyl CoA C acyltransferase  cis cis hexadec 7 10 dienoyl CoA (KAT29)
   3 oxo 9Z 12Z octadec dienyl CoA + CoA => Acetyl-CoA + Cis cis hexadec 7 10 dienoyl CoA  (cytosol)
   Genes: FOINLA_02177

124. 3 hydroxyacyl CoA dehydrogenase  3 oxo  7Z 10Z  hexadec dienyl CoA (HACD30i)
   3-hydroxy-(7Z,10Z)-hexadecadienoyl-CoA + NAD+ => 3-oxo-(7Z,10Z)-hexadecadienoyl-CoA + H+ + NADH  (cytosol)
   Genes: FOINLA_06977

125. Acetyl CoA C acyltransferase  cis cis tetradec 5 8 dienoyl CoA (KAT30)
   3-oxo-(7Z,10Z)-hexadecadienoyl-CoA + CoA => Acetyl-CoA + Cis cis tetradec 5 8 dienoyl CoA  (cytosol)
   Genes: FOINLA_02177

126. 3 hydroxyacyl CoA dehydrogenase  3 oxo  5Z 8Z  tetradec dienyl CoA (HACD31i)
   S 3 hydroxy 5Z 8Z tetradecedienyl CoA + NAD+ => 3 oxo 5Z 8Z tetradec dienyl CoA + H+ + NADH  (cytosol)
   Genes: FOINLA_06977

127. Acetyl CoA C acyltransferase  cis cis dodedec 3 6 dienoyl CoA (KAT31)
   3 oxo 5Z 8Z tetradec dienyl CoA + CoA => Acetyl-CoA + Cis cis dodedec 3 6 dienoyl CoA  (cytosol)
   Genes: FOINLA_02177

128. Cis trans isomerization  cis trans isomerization  3Z 6Z dodec dienoyl CoA (23CTI3)
   Cis cis dodedec 3 6 dienoyl CoA => Trans cis dodedec 2 6 dienoyl CoA  (cytosol)

129. 3 hydroxyacyl CoA dehydrogenase  3 oxo  6Z  dodedecenyl CoA (HACD32i)
   S 3 hydroxy 6Z dodedecenyl CoA + NAD+ => 3 oxo 6Z dodedecenyl CoA + H+ + NADH  (cytosol)
   Genes: FOINLA_06977

130. Acetyl CoA C acyltransferase  4 cis decenoyl CoA (KAT32)
   3 oxo 6Z dodedecenyl CoA + CoA => Acetyl-CoA + 4 cis decenoyl CoA  (cytosol)
   Genes: FOINLA_02177

131. 3 hydroxyacyl CoA dehydrogenase  3 oxo  4Z  decenyl CoA (HACD33i)
   3 Hydroxy 4Z decenoyl CoA + NAD+ => 3 oxo 4Z decenoyl CoA + H+ + NADH  (cytosol)
   Genes: FOINLA_06977

132. PHDCATA
   Acyl carrier protein + Phenol palmitic coenzyme A <=> CoA + Phenol palmitic acid ACP  (cytosol)
   MetaNetX MNXR102619

133. PLIPA1E160, EC 3.1.1.32
   H2O + Phosphatidylethanolamine (dihexadecanoyl, n-C16:0) => 2-Acyl-sn-glycero-3-phosphoethanolamine (n-C16:0) + H+ + Hexadecanoate (n-C16:0)  (cytosol)
   MetaNetX MNXR102977

Genes: FOINLA_03122, FOINLA_02953, FOINLA_02410, FOINLA_01829, FOINLA_03119, FOINLA_03121, FOINLA_00169, FOINLA_06977, FOINLA_02177